Cysteine and methionine metabolism - Burkholderia thailandensis E264
KEGG pathway bte00270
Organism: Burkholderia thailandensis E264 (Prokaryotes > Bacteria > Betaproteobacteria > Burkholderia)
Projected from a reference pathway through KEGG orthologs, so not all of it need apply to this organism.
Class: Metabolism > Amino acid metabolism

Cysteine and methionine are sulfur-containing amino acids. Cysteine is synthesized from serine through different pathways in different organism groups. In bacteria and plants, cysteine is converted from serine (via acetylserine) by transfer of hydrogen sulfide. In animals, methionine-derived homocysteine is used as sulfur source and its condensation product with serine (cystathionine) is converted to cysteine. Cysteine is metabolized to pyruvate in multiple routes. Methionine is an essential amino acid, which animals cannot synthesize. In bacteria and plants, methionine is synthesized from aspartate. S-Adenosylmethionine (SAM), synthesized from methionine and ATP, is a methyl group donor in many important transfer reactions including DNA methylation for regulation of gene expression. SAM may also be used to regenerate methionine in the methionine salvage pathway.

Methionine biosynthesis, aspartate => homoserine => methionine (module M00017, partly present):
(1) L-Aspartate => 4-Phospho-L-aspartate. ATP + L-Aspartate <=> ADP + 4-Phospho-L-aspartate (R00480, EC 2.7.2.4). Catalysed by aspartate kinase: BTH_I1945.
(2) 4-Phospho-L-aspartate => L-Aspartate 4-semialdehyde. L-Aspartate 4-semialdehyde + Orthophosphate + NADP+ <=> 4-Phospho-L-aspartate + NADPH + H+ (R02291, EC 1.2.1.11). Catalysed by aspartate-semialdehyde dehydrogenase: asd (BTH_II0675).
(3) L-Aspartate 4-semialdehyde <=> L-Homoserine. L-Homoserine + NAD+ <=> L-Aspartate 4-semialdehyde + NADH + H+ (R01773, EC 1.1.1.3). Catalysed by homoserine dehydrogenase: BTH_I2198. Alternatively: L-Homoserine + NADP+ <=> L-Aspartate 4-semialdehyde + NADPH + H+ (R01775, EC 1.1.1.3). Catalysed by homoserine dehydrogenase: BTH_I2198.
(4) L-Homoserine <=> O-Succinyl-L-homoserine. Succinyl-CoA + L-Homoserine <=> CoA + O-Succinyl-L-homoserine (R01777, EC 2.3.1.46). Catalysed by homoserine O-acetyltransferase/O-succinyltransferase: metX (BTH_I0157).
(5) O-Succinyl-L-homoserine => L-Cystathionine. Reaction R03260. No gene is listed for this step.
(6) From the product of step 3: L-Homoserine => O-Phospho-L-homoserine. Reaction R01771. No gene is listed for this step.
(7) O-Phospho-L-homoserine => L-Cystathionine. Reaction R13363. No gene is listed for this step.
(8) L-Cystathionine => L-Homocysteine. L-Cystathionine + H2O <=> L-Homocysteine + Ammonia + Pyruvate (R01286, EC 4.4.1.13). Catalysed by cysteine-S-conjugate beta-lyase: metC (BTH_I2263).
(9) L-Homocysteine => L-Methionine. 5-Methyltetrahydrofolate + L-Homocysteine <=> Tetrahydrofolate + L-Methionine (R00946, EC 2.1.1.13). Catalysed by 5-methyltetrahydrofolate--homocysteine methyltransferase: metH (BTH_I0357), BTH_I0358. Alternatively: 5-Methyltetrahydropteroyltri-L-glutamate + L-Homocysteine <=> Tetrahydropteroyltri-L-glutamate + L-Methionine (R04405, EC 2.1.1.14). Catalysed by 5-methyltetrahydropteroyltriglutamate--homocysteine methyltransferase: metE (BTH_I1606).

Methionine degradation (module M00035, partly present):
(1) L-Methionine => S-Adenosyl-L-methionine. Orthophosphate + Diphosphate + S-Adenosyl-L-methionine <=> ATP + L-Methionine + H2O (R00177, EC 2.5.1.6). Catalysed by S-adenosylmethionine synthetase: metK (BTH_I0174).
(2) S-Adenosyl-L-methionine => S-Adenosyl-L-homocysteine. S-Adenosyl-L-methionine + DNA cytosine <=> S-Adenosyl-L-homocysteine + 5-Methylcytosine in DNA (R04858, EC 2.1.1.37). Catalysed by DNA (cytosine-5)-methyltransferase 1: BTH_II1364.
(3) S-Adenosyl-L-homocysteine => L-Homocysteine. S-Adenosyl-L-homocysteine + H2O <=> Adenosine + L-Homocysteine (R00192, EC 3.13.2.1). Catalysed by adenosylhomocysteinase: ahcY (BTH_I3165).
(4) L-Serine + L-Homocysteine => L-Cystathionine. Reaction R01290. No gene is listed for this step.

Further reactions:
  S-Adenosylmethioninamine => 5'-Methylthioadenosine. S-Adenosylmethioninamine + Putrescine <=> 5'-Methylthioadenosine + Spermidine (R01920, EC 2.5.1.16). Catalysed by spermidine synthase: BTH_I1194, BTH_II1257.
  5'-Methylthioadenosine => 5-Methylthio-D-ribose. 5'-Methylthioadenosine + H2O <=> Adenine + 5-Methylthio-D-ribose (R01401, EC 3.2.2.9). Catalysed by adenosylhomocysteine nucleosidase: BTH_I2631.
  5'-Methylthioadenosine => S-Methyl-5-thio-D-ribose 1-phosphate. 5'-Methylthioadenosine + Orthophosphate <=> Adenine + S-Methyl-5-thio-D-ribose 1-phosphate (R01402, EC 2.4.2.28). Catalysed by purine-nucleoside/S-methyl-5'-thioadenosine phosphorylase / adenosine deaminase: BTH_I2254.
  4-Methylthio-2-oxobutanoic acid => L-Methionine. 4-Methylthio-2-oxobutanoic acid + L-Glutamate <=> L-Methionine + 2-Oxoglutarate (R07396, EC 2.6.1.57). Catalysed by aromatic-amino-acid transaminase: BTH_II1593, BTH_II2037, BTH_II2280.
  S-Adenosyl-L-homocysteine => S-Ribosyl-L-homocysteine. S-Adenosyl-L-homocysteine + H2O <=> S-Ribosyl-L-homocysteine + Adenine (R00194, EC 3.2.2.9). Catalysed by adenosylhomocysteine nucleosidase: BTH_I2631.
  L-Serine <=> O-Acetyl-L-serine. L-Serine + Acetyl-CoA <=> O-Acetyl-L-serine + CoA (R00586, EC 2.3.1.30). Catalysed by serine O-acetyltransferase: BTH_I1936, BTH_II0041.
  L-Methionine => Methanethiol. L-Methionine + H2O <=> Methanethiol + Ammonia + 2-Oxobutanoate (R00654, EC 4.4.1.11). Catalysed by methionine-gamma-lyase: BTH_II1484.
  Methanethiol => L-Methionine. O-Acetyl-L-homoserine + Methanethiol <=> L-Methionine + Acetate (R00651, EC 2.5.1.49). Catalysed by O-acetylhomoserine (thiol)-lyase: BTH_II2196.
  S-Adenosyl-L-methionine => N-Acyl-L-homoserine lactone + 5'-Methylthioadenosine. Acyl-[acyl-carrier protein] + S-Adenosyl-L-methionine <=> Acyl-carrier protein + 5'-Methylthioadenosine + N-Acyl-L-homoserine lactone (R08940, EC 2.3.1.184). Catalysed by acyl homoserine lactone synthase: BTH_II1227, BTH_II1512; acyl homoserine lactone synthase: BTH_II0804.
  L-Homoserine => O-Acetyl-L-homoserine. Acetyl-CoA + L-Homoserine <=> CoA + O-Acetyl-L-homoserine (R01776, EC 2.3.1.31). Catalysed by homoserine O-acetyltransferase/O-succinyltransferase: metX.
  O-Acetyl-L-homoserine => L-Homocysteine. O-Acetyl-L-homoserine + Hydrogen sulfide <=> L-Homocysteine + Acetate (R01287, EC 2.5.1.49). Catalysed by O-acetylhomoserine (thiol)-lyase: BTH_II2196.
  O-Acetyl-L-homoserine => L-Homocysteine. O-Acetyl-L-homoserine + Thiosulfate + Thioredoxin + H+ <=> L-Homocysteine + Sulfite + Thioredoxin disulfide + Acetate (R02026). Catalysed by O-acetylhomoserine (thiol)-lyase: BTH_II2196.
  2-Oxobutanoate <=> (S)-2-Aminobutanoate. (S)-2-Aminobutanoate + 2-Oxoglutarate <=> 2-Oxobutanoate + L-Glutamate (R10991, EC 2.6.1.42). Catalysed by branched-chain amino acid aminotransferase: ilvE-1 (BTH_I0660), ilvE-2 (BTH_II0567).
  (S)-2-Aminobutanoate => gamma-L-Glutamyl-L-2-aminobutyrate. ATP + L-Glutamate + (S)-2-Aminobutanoate <=> ADP + Orthophosphate + gamma-L-Glutamyl-L-2-aminobutyrate (R10993, EC 6.3.2.2). Catalysed by glutamate---cysteine ligase: gshA-1 (BTH_I0087), gshA-2 (BTH_I0409).
  O-Succinyl-L-homoserine => L-Homocysteine. O-Succinyl-L-homoserine + Hydrogen sulfide <=> L-Homocysteine + Succinate (R01288, EC 2.5.1.-). Catalysed by O-succinylhomoserine sulfhydrylase: metZ (BTH_II0687).
  L-Cysteine <=> Pyruvate. L-Cysteine + H2O <=> Hydrogen sulfide + Pyruvate + Ammonia (R00782, EC 4.4.1.13). Catalysed by cysteine-S-conjugate beta-lyase: metC.
  Mercaptopyruvate => Pyruvate. Mercaptopyruvate + Thioredoxin <=> Hydrogen sulfide + Pyruvate + Thioredoxin disulfide (R03105, EC 2.8.1.2). Catalysed by thiosulfate/3-mercaptopyruvate sulfurtransferase: BTH_II0610.
  L-Cysteine <=> D-Cysteine (R00903, EC 5.1.1.10). Catalysed by amino-acid racemase: BTH_II1157.
  L-Cystine => Thiocysteine. L-Cystine + H2O <=> Pyruvate + Ammonia + Thiocysteine (R02408, EC 4.4.1.13). Catalysed by cysteine-S-conjugate beta-lyase: metC.
  L-Serine => Dehydroalanine. L-Serine <=> Dehydroalanine + H2O (R00590, EC 4.3.1.17). Catalysed by L-serine dehydratase: sdaA-1 (BTH_I3251), sdaA-2 (BTH_II0995).
  O-Phospho-L-serine <=> 3-Phosphonooxypyruvate. O-Phospho-L-serine + 2-Oxoglutarate <=> 3-Phosphonooxypyruvate + L-Glutamate (R04173, EC 2.6.1.52). Catalysed by phosphoserine aminotransferase: serC (BTH_I1634), BTH_I1966.
  3-Phosphonooxypyruvate <=> 3-Phospho-D-glycerate. 3-Phospho-D-glycerate + NAD+ <=> 3-Phosphonooxypyruvate + NADH + H+ (R01513, EC 1.1.1.95). Catalysed by D-3-phosphoglycerate dehydrogenase / 2-oxoglutarate reductase: BTH_I0123, serA (BTH_I2885), BTH_II0982.
  1-Aminocyclopropane-1-carboxylate => 2-Oxobutanoate. 1-Aminocyclopropane-1-carboxylate + H2O <=> 2-Oxobutanoate + Ammonia (R00997, EC 3.5.99.7). Catalysed by 1-aminocyclopropane-1-carboxylate deaminase: BTH_II1101.
  O-Acetyl-L-serine => S-Sulfo-L-cysteine. O-Acetyl-L-serine + Thiosulfate <=> S-Sulfo-L-cysteine + Acetate (R03132, EC 2.5.1.144). Catalysed by S-sulfo-L-cysteine synthase (O-acetyl-L-serine-dependent): cysM (BTH_I1646).
  L-Methionine S-oxide => L-Methionine. L-Methionine + Thioredoxin disulfide + H2O <=> L-Methionine S-oxide + Thioredoxin (R02025, EC 1.8.4.14). Catalysed by L-methionine (R)-S-oxide reductase: BTH_I1745.
  (2R)-3-Sulfolactate <=> 3-Sulfopyruvate. (2R)-3-Sulfolactate + NAD+ <=> 3-Sulfopyruvate + NADH + H+ (R07136, EC 1.1.1.37). Catalysed by malate dehydrogenase: BTH_II0658, BTH_II1617.

Compounds on the reference map, across all species:
S-Adenosyl-L-methionine; S-Adenosyl-L-homocysteine; Pyruvate; L-Alanine; L-Aspartate; Glutathione; Sulfate; L-Serine; L-Methionine; Sulfite; L-Cysteine; 2-Oxobutanoate; L-Homocysteine; 5'-Methylthioadenosine; 3-Phospho-D-glycerate; L-Homoserine; Hydrogen sulfide; Methanethiol; L-Aspartate 4-semialdehyde; L-Cystine; L-Cysteate; 3-Sulfino-L-alanine; D-Cysteine; Mercaptopyruvate; O-Acetyl-L-serine; O-Phospho-L-serine; O-Acetyl-L-homoserine; O-Phospho-L-homoserine; O-Succinyl-L-homoserine; S-Adenosylmethioninamine; 4-Methylthio-2-oxobutanoic acid; 1-Aminocyclopropane-1-carboxylate; L-Homocystine; Thiocysteine; Dehydroalanine; L-Cystathionine; (S)-2-Aminobutanoate; L-Methionine S-oxide; 4-Phospho-L-aspartate; 5-Methylthio-D-ribose; N-Formylmethionine; 3-Phosphonooxypyruvate; S-Inosyl-L-homocysteine; S-Ribosyl-L-homocysteine; S-Methyl-5-thio-D-ribose 1-phosphate; S-Methyl-5-thio-D-ribulose 1-phosphate; Nicotianamine; Aminoacyl-L-methionine; S-Glutathionyl-L-cysteine; 3-Sulfinylpyruvate; 3-Sulfopyruvate; 3-Mercaptolactate; S-Sulfo-L-cysteine; Ethylene; 3-(Methylthio)propanoate; Sulfur dioxide; 1-Deoxy-D-xylulose 5-phosphate; HSO3-; (S)-3-Sulfolactate; (2R)-3-Sulfolactate; 1,2-Dihydroxy-5-(methylthio)pent-1-en-3-one; 2,3-Diketo-5-methylthiopentyl-1-phosphate; 2-Hydroxy-3-keto-5-methylthiopentenyl-1-phosphate; N-Acyl-L-homoserine lactone; 5'-S-Methyl-5'-thioinosine; gamma-L-Glutamyl-L-2-aminobutyrate; Ophthalmate; S-Methyl-1-thio-D-xylulose 5-phosphate

Related pathways:
  Glycolysis / Gluconeogenesis; Alanine, aspartate and glutamate metabolism; Glycine, serine and threonine metabolism; Valine, leucine and isoleucine biosynthesis; Taurine and hypotaurine metabolism; Glutathione metabolism; Pyruvate metabolism; Propanoate metabolism; Pantothenate and CoA biosynthesis; Terpenoid backbone biosynthesis; Sulfur metabolism
